CoA synthesis in an organism or community that the file does not name
Subsystem of Pseudomonas_E_qingdaonensis_S5_bc5_testmultiplegenomes (TheMEMOLab/SalmonMicrobialGenomeAtlas_SMGA), a genome-scale metabolic model of an organism or community that the file does not name. It holds 12 reactions and 11 genes.

- 3-methyl-2-oxobutanoate + H2O + 5,10-Methylenetetrahydrofolate → 2-Dehydropantoate + 5,6,7,8-Tetrahydrofolate in the cytosol. 3-methyl-2-oxobutanoate hydroxymethyltransferase (EC 2.1.2.11), encoded by Pseudomonas_E_qingdaonensis_S5_bc5__testmultiplegenomes.RAST.CDS.4249 or Pseudomonas_E_qingdaonensis_S5_bc5__testmultiplegenomes.RAST.CDS.4644 or Pseudomonas_E_qingdaonensis_S5_bc5__testmultiplegenomes.RAST.CDS.4250.
- 2-Dehydropantoate + H+ + NADPH ⇌ NADP+ + (R)-Pantoate in the cytosol. 2 dehydropantoate 2 reductase, encoded by Pseudomonas_E_qingdaonensis_S5_bc5__testmultiplegenomes.RAST.CDS.3996.
- beta-alanine + ATP + (R)-Pantoate → AMP + H+ + (R)-Pantothenate + Diphosphate in the cytosol. pantothenate synthase (EC 6.3.2.1), encoded by Pseudomonas_E_qingdaonensis_S5_bc5__testmultiplegenomes.RAST.CDS.4251.
- ATP + (R)-Pantothenate → D-4-Phosphopantothenate + ADP + H+ in the cytosol. Pantothenate Kinase (EC 2.7.1.33), encoded by Pseudomonas_E_qingdaonensis_S5_bc5__testmultiplegenomes.RAST.CDS.4567.
- D-4-Phosphopantothenate + ATP + L-cysteine → N-((R)-4-Phosphopantothenoyl)-L-cysteine + AMP + H+ + Diphosphate in the cytosol. Phosphopantothenate-Cysteine Ligase (EC 6.3.2, 6.3.2.5), encoded by Pseudomonas_E_qingdaonensis_S5_bc5__testmultiplegenomes.RAST.CDS.5040.
- N-((R)-4-Phosphopantothenoyl)-L-cysteine + H+ → CO2 + Pantetheine 4-phosphate in the cytosol. Phosphopantothenoylcysteine Decarboxylase (EC 4.1.1.36), encoded by Pseudomonas_E_qingdaonensis_S5_bc5__testmultiplegenomes.RAST.CDS.5040.
- ATP + H+ + Pantetheine 4-phosphate → Dephospho-CoA + Diphosphate in the cytosol. Phosphopantetheine Adenylyltransferase (Ec 2.7.7.3), encoded by Pseudomonas_E_qingdaonensis_S5_bc5__testmultiplegenomes.RAST.CDS.4836.
- ATP + Dephospho-CoA → ADP + CoA + H+ in the cytosol. Dephospho Coenzyme A Kinase (EC 2.7.1.24), encoded by Pseudomonas_E_qingdaonensis_S5_bc5__testmultiplegenomes.RAST.CDS.4186.
- ATP + pantetheine ⇌ ADP + H+ + Pantetheine 4-phosphate in the cytosol. ATP:Pantothenate 4-Phosphotransferase, encoded by Pseudomonas_E_qingdaonensis_S5_bc5__testmultiplegenomes.RAST.CDS.4567.
- D-4-Phosphopantothenate + CTP + L-cysteine → N-((R)-4-Phosphopantothenoyl)-L-cysteine + CMP + H+ + Diphosphate in the cytosol. (R)-4-Phosphopantothenate:L-Cysteine Ligase Ec:6.3.2.5, encoded by Pseudomonas_E_qingdaonensis_S5_bc5__testmultiplegenomes.RAST.CDS.5040.
- apoprotein + CoA → acyl carrier protein + H+ + adenosine 3,5-bismonophosphate(4-) in the cytosol. acyl-carrier protein synthase (EC 2.7.8.7), encoded by Pseudomonas_E_qingdaonensis_S5_bc5__testmultiplegenomes.RAST.CDS.3637.
- acyl carrier protein + H2O → apoprotein + H+ + Pantetheine 4-phosphate in the cytosol. [acyl-carrier-protein] phosphodiesterase (EC 3.1.4.14), encoded by Pseudomonas_E_qingdaonensis_S5_bc5__testmultiplegenomes.RAST.CDS.3955.

Genes: Pseudomonas_E_qingdaonensis_S5_bc5__testmultiplegenomes.RAST.CDS.3637, Pseudomonas_E_qingdaonensis_S5_bc5__testmultiplegenomes.RAST.CDS.3955, Pseudomonas_E_qingdaonensis_S5_bc5__testmultiplegenomes.RAST.CDS.4186, Pseudomonas_E_qingdaonensis_S5_bc5__testmultiplegenomes.RAST.CDS.3996, Pseudomonas_E_qingdaonensis_S5_bc5__testmultiplegenomes.RAST.CDS.4249, Pseudomonas_E_qingdaonensis_S5_bc5__testmultiplegenomes.RAST.CDS.4644, Pseudomonas_E_qingdaonensis_S5_bc5__testmultiplegenomes.RAST.CDS.4250, Pseudomonas_E_qingdaonensis_S5_bc5__testmultiplegenomes.RAST.CDS.4251, Pseudomonas_E_qingdaonensis_S5_bc5__testmultiplegenomes.RAST.CDS.4567, Pseudomonas_E_qingdaonensis_S5_bc5__testmultiplegenomes.RAST.CDS.5040, Pseudomonas_E_qingdaonensis_S5_bc5__testmultiplegenomes.RAST.CDS.4836